One subsystem of Path2Models BMID000000142100, a genome-scale metabolic model of Chlamydia psittaci C19/98: 3 reactions and 7 genes.
The model assigns no subsystems; reactions are grouped by the KEGG pathway of their KEGG reaction, so a group may be only a fragment of its pathway. Arrows are two-way because the pipeline did not curate directions.

1. Succinate:ubiquinone oxidoreductase, EC 1.3.5.1
   succinate(2-) + Ubiquinone <-> Ubiquinol + fumarate(2-)  (intracellular)
   Genes: CPS0C_1043 or CPS0C_1044 or CPS0C_1045

2. Acetyl-CoA:formate C-acetyltransferase, EC 1.97.1.4, 2.3.1.54
   CoA + pyruvate <-> acetyl-CoA(4-) + formate  (intracellular)
   Genes: CPS0C_0525 or CPS0C_0526 or CPS0C_0527 or CPS0C_1007

3. pyruvate:ferredoxin 2-oxidoreductase (CoA-acetylating), EC 1.2.7.-, 1.2.7.1
   H(+) + CO(2) + reduced ferredoxin + acetyl-CoA(4-) <-> CoA + oxidized ferredoxin + pyruvate  (intracellular)
   Genes: CPS0C_0525 or CPS0C_0526 or CPS0C_0527 or CPS0C_1007

Subsystem: Butanoate metabolism